Tyrosine metabolism - Methylobacterium sp. AMS5
KEGG pathway meta00350
Organism: Methylobacterium sp. AMS5 (Prokaryotes > Bacteria > Alphaproteobacteria > Methylobacterium)
Genes are placed on KEGG's reference pathway by orthology. The organism may not use every step.
Class: Metabolism > Amino acid metabolism

Reactions:
- L-Tyrosine <=> 3-(4-Hydroxyphenyl)pyruvate. L-Tyrosine + 2-Oxoglutarate <=> 3-(4-Hydroxyphenyl)pyruvate + L-Glutamate (R00734, EC 2.6.1.1, 2.6.1.9). Catalysed by aspartate aminotransferase: Y590_09875; histidinol-phosphate aminotransferase: Y590_07450.
- 4-Maleylacetoacetate <=> 4-Fumarylacetoacetate (R03181, EC 5.2.1.2). Catalysed by maleylacetoacetate isomerase: Y590_12650.
- 3-Fumarylpyruvate => Pyruvate + Fumarate. 3-Fumarylpyruvate + H2O <=> Fumarate + Pyruvate (R01085, EC 3.7.1.20). Catalysed by fumarylpyruvate hydrolase: Y590_17075.
- 4-Hydroxyphenylacetaldehyde => 4-Hydroxyphenylethanol. 4-Hydroxyphenylethanol + NAD+ <=> 4-Hydroxyphenylacetaldehyde + NADH + H+ (R04304, EC 1.1.1.90). Catalysed by aryl-alcohol dehydrogenase: Y590_22190.
- Succinate semialdehyde => Succinate. Succinate semialdehyde + NAD+ + H2O <=> Succinate + NADH + H+ (R00713, EC 1.2.1.16). Catalysed by succinate-semialdehyde dehydrogenase / glutarate-semialdehyde dehydrogenase: Y590_21010.
- Succinate semialdehyde => Succinate. Succinate semialdehyde + NADP+ + H2O <=> Succinate + NADPH + H+ (R00714, EC 1.2.1.16, 1.2.1.79). Catalysed by succinate-semialdehyde dehydrogenase / glutarate-semialdehyde dehydrogenase: Y590_21010.
